Cardiolipin Biosynthesis CL(a-13:0/a-25:0/i-15:0/i-17:0)[rac] (SMP0425750)

Organism: Mus musculus
Category: Metabolite Pathway / Metabolic

Summary:
Cardiolipin (CL) is an important component of the inner mitochondrial membrane where it constitutes about 20% of the total lipid composition. It is essential for the optimal function of numerous enzymes that are involved in mitochondrial energy metabolism (Wikipedia). Cardiolipin biosynthesis occurs mainly in the mitochondria, but there also exists an alternative synthesis route for CDP-diacylglycerol that takes place in the endoplasmic reticulum. This second route may supplement this pathway. All membrane-localized enzymes are coloured dark green in the image. First, dihydroxyacetone phosphate (or glycerone phosphate) from glycolysis is used by the cytosolic enzyme glycerol-3-phosphate dehydrogenase [NAD(+)] to synthesize sn-glycerol 3-phosphate. Second, the mitochondrial outer membrane enzyme glycerol-3-phosphate acyltransferase esterifies an acyl-group to the sn-1 position of sn-glycerol 3-phosphate to form 1-acyl-sn-glycerol 3-phosphate (lysophosphatidic acid or LPA). Third, the enzyme 1-acyl-sn-glycerol-3-phosphate acyltransferase converts LPA into phosphatidic acid (PA or 1,2-diacyl-sn-glycerol 3-phosphate) by esterifying an acyl-group to the sn-2 position of the glycerol backbone. PA is then transferred to the inner mitochondrial membrane to continue cardiolipin synthesis. Fourth, magnesium-dependent phosphatidate cytidylyltransferase catalyzes the conversion of PA into CDP-diacylglycerol. Fifth, CDP-diacylglycerol--glycerol-3-phosphate 3-phosphatidyltransferase synthesizes phosphatidylglycerophosphate (PGP). Sixth, phosphatidylglycerophosphatase and protein-tyrosine phosphatase dephosphorylates PGP to form phosphatidylglycerol (PG). Last, cardiolipin synthase catalyzes the synthesis of cardiolipin by transferring a phosphatidyl group from a second CDP-diacylglycerol to PG. It requires a divalent metal cation cofactor.

Reactions among these elements:
1. Dihydroxyacetone phosphate + NADH => Glycerol 3-phosphate + NAD; catalysed by Glycerol-3-phosphate dehydrogenase [NAD(+)], cytoplasmic (Gpd1)
2. Anteisotridecanoyl-CoA + Glycerol 3-phosphate => Coenzyme A + LysoPA(a-13:0/0:0); catalysed by Glycerol-3-phosphate acyltransferase
3. LysoPA(a-13:0/0:0) + Anteisopentacosanoyl-CoA => PA(a-13:0/a-25:0) + Coenzyme A; catalysed by 1-Acyl-sn-glycerol-3-phosphate acyltransferase epsilon
4. Cytidine triphosphate + PA(a-13:0/a-25:0) => Pyrophosphate + CDP-DG(a-13:0/a-25:0); catalysed by Phosphatidate cytidylyltransferase 2
5. CDP-DG(a-13:0/a-25:0) + Glycerol 3-phosphate => PGP(a-13:0/a-25:0) + Cytidine monophosphate; catalysed by CDP-diacylglycerol--glycerol-3-phosphate 3-phosphatidyltransferase, mitochondrial

Proteins:
Glycerol-3-phosphate dehydrogenase [NAD(+)], cytoplasmic (Gpd1, P13707); Glycerol-3-phosphate dehydrogenase [NAD(+)], cytoplasmic (Gpd1, Q5DTS5); 1-Acyl-sn-glycerol-3-phosphate acyltransferase epsilon (Agpat5, Q9D1E8); 1-acyl-sn-glycerol-3-phosphate acyltransferase epsilon (Agpat5, Q8CGN6); Phosphatidate cytidylyltransferase 2 (Cds2, Q99L43); Phosphatidate cytidylyltransferase 2 (Cds2, Q6NSU1); CDP-diacylglycerol--glycerol-3-phosphate 3-phosphatidyltransferase, mitochondrial (Pgs1, Q8BHF7); CDP-diacylglycerol--glycerol-3-phosphate 3-phosphatidyltransferase, mitochondrial (Pgs1, Q8R4R7); Phosphatidylglycerophosphatase and protein-tyrosine phosphatase 1 (Ptpmt1, Q66GT5); Phosphatidylglycerophosphatase and protein-tyrosine phosphatase 1 (Ptpmt1, Q9D622); Glycerol-3-phosphate acyltransferase; Cardiolipin synthase

Genes in the diagram:
Gpam, Crls1

Metabolites:
Anteisopentacosanoyl-CoA; Anteisotridecanoyl-CoA; CDP-DG(a-13:0/a-25:0); CDP-DG(i-15:0/i-17:0); Coenzyme A; Cytidine monophosphate; Cytidine triphosphate; Dihydroxyacetone phosphate; Glycerol 3-phosphate; Hydrogen Ion; LysoPA(a-13:0/0:0); NAD; NADH; PA(a-13:0/a-25:0); PG(16:0/16:0); PGP(a-13:0/a-25:0); Phosphate; Pyrophosphate; Water

References:
PMID 3027100, PMID 3755721, PMID 3015943, PMID 1721057, PMID 16682971, PMID 16141072